One subsystem of blankName (saracardoso/Metabolic_Models), a genome-scale metabolic model of Homo sapiens: 45 reactions and 44 genes.

reaction | equation | compartment | EC | gene rule | PMID
MAR07200 | [protein]-L-serine + UDP-xylose -> H+ + UDP + Xyl-L-Ser-[protein] | endoplasmic reticulum | 2.4.2.26 | XYLT2 or XYLT1 | -
MAR07202 | UDP-galactose + Xyl-L-Ser-[protein] -> Gal-Xyl-L-Ser-[protein] + H+ + UDP | Golgi apparatus | 2.4.1.133 | B4GALT7 | -
MAR07203 | Gal-Xyl-L-Ser-[protein] + UDP-galactose -> Gal2-Xyl-L-Ser-[protein] + H+ + UDP | Golgi apparatus | 2.4.1.134 | B3GALT6 | -
MAR07205 | Gal2-Xyl-L-Ser-[protein] + UDP-glucuronate -> 3-beta-D-glucuronosyl-3-beta-D-galactosyl-4-beta-D-galactosyl-O-beta-D-xylosylprotein + H+ + UDP | Golgi apparatus | 2.4.1.135 | B3GAT1 or B3GAT2 or B3GAT3 | -
MAR07206 | 3-beta-D-glucuronosyl-3-beta-D-galactosyl-4-beta-D-galactosyl-O-beta-D-xylosylprotein + UDP-N-acetyl-D-galactosamine -> chondroitin sulfate precursor (GalNAc-GlcA-(Gal)2-Xyl-L-Ser (protein)) + H+ + UDP | Golgi apparatus | 2.4.1.174 | CSGALNACT1 or CSGALNACT2 | -
MAR07491 | chondroitin sulfate precursor (GalNAc-GlcA-(Gal)2-Xyl-L-Ser (protein)) + 2 PAPS -> chondroitin sulfate A (GalNAc4S-GlcA), B (IdoA2S-GalNAc4S), and E (GalNAc4,6diS-GlcA), precursor 1 + 2 H+ + 2 PAP | Golgi apparatus | 2.8.2.5, 2.8.2.35 | CHST12 or CHST14 or CHST11 or CHST13 | -
MAR07492 | chondroitin sulfate A (GalNAc4S-GlcA), B (IdoA2S-GalNAc4S), and E (GalNAc4,6diS-GlcA), precursor 1 + 2 PAPS -> chondroitin sulfate E (GalNAc4,6diS-GlcA), precursor 2 + 2 H+ + 2 PAP | Golgi apparatus | 2.8.2.17 | CHST7 | -
MAR07493 | chondroitin sulfate E (GalNAc4,6diS-GlcA), precursor 2 + UDP-glucuronate -> chondroitin sulfate E (GalNAc4,6diS-GlcA), precursor 3 + H+ + UDP | Golgi apparatus | 2.4.1.175, 2.4.1.226 | CHPF2 or CHPF or CHSY1 or CHSY3 | -
MAR07494 | chondroitin sulfate E (GalNAc4,6diS-GlcA), precursor 3 + UDP-N-acetylglucosamine -> chondroitin sulfate E (GalNAc4,6diS-GlcA), precursor 4 + H+ + UDP | Golgi apparatus | 2.4.1.226 | CHPF or CHSY1 or CSGALNACT1 or CSGALNACT2 or CHSY3 | -
MAR07551 | chondroitin sulfate E (GalNAc4,6diS-GlcA), precursor 4 + PAPS -> chondroitin sulfate E (GalNAc4,6diS-GlcA), precursor 5a + H+ + PAP | Golgi apparatus | - | CHST12 or CHST14 or CHST11 or CHST13 | -
MAR07553 | chondroitin sulfate E (GalNAc4,6diS-GlcA), precursor 5a + PAPS -> chondroitin sulfate E (GalNAc4,6diS-GlcA) proteoglycan + H+ + PAP | Golgi apparatus | 2.8.2.17 | CHST7 | -
MAR07552 | chondroitin sulfate E (GalNAc4,6diS-GlcA), precursor 4 + PAPS -> chondroitin sulfate E (GalNAc4,6diS-GlcA), precursor 5b + H+ + PAP | Golgi apparatus | 2.8.2.17, 2.8.2.33 | CHST3 or CHST7 or CHST15 | - Closed in the default model.
MAR07554 | chondroitin sulfate E (GalNAc4,6diS-GlcA), precursor 5b + PAPS -> chondroitin sulfate E (GalNAc4,6diS-GlcA) proteoglycan + H+ + PAP | Golgi apparatus | - | - | 10956661 Closed in the default model.
MAR07495 | chondroitin sulfate A (GalNAc4S-GlcA), B (IdoA2S-GalNAc4S), and E (GalNAc4,6diS-GlcA), precursor 1 + UDP-glucuronate -> chondroitin sulfate A (GalNAc4S-GlcA) and B (IdoA2S-GalNAc4S), precursor 2 + H+ + UDP | Golgi apparatus | 2.4.1.175, 2.4.1.226 | CHPF2 or CHPF or CHSY1 or CHSY3 | - Closed in the default model.
MAR07496 | chondroitin sulfate A (GalNAc4S-GlcA) and B (IdoA2S-GalNAc4S), precursor 2 + UDP-N-acetylglucosamine -> chondroitin sulfate A (GalNAc4S-GlcA) and B (IdoA2S-GalNAc4S), precursor 3 + H+ + UDP | Golgi apparatus | 2.4.1.226 | CHPF or CHSY1 or CSGALNACT1 or CSGALNACT2 or CHSY3 | - Closed in the default model.
MAR07497 | chondroitin sulfate A (GalNAc4S-GlcA) and B (IdoA2S-GalNAc4S), precursor 3 -> chondroitin sulfate B (IdoA2S-GalNAc4S), precursor 4 | Golgi apparatus | - | - | - Closed in the default model.
MAR07509 | chondroitin sulfate B (IdoA2S-GalNAc4S), precursor 4 + PAPS -> chondroitin sulfate B (IdoA2S-GalNAc4s), precursor 5 + H+ + PAP | Golgi apparatus | 2.8.2.5, 2.8.2.35 | CHST12 or CHST14 or CHST11 or CHST13 | - Closed in the default model.
MAR07510 | chondroitin sulfate B (IdoA2S-GalNAc4s), precursor 5 + PAPS -> chondroitin sulfate B - dermatan sulfate (IdoA2S-GalNAc4S) proteoglycan + H+ + PAP | Golgi apparatus | 5.1.3.19, 2.8.2.- | DSE or UST | - Closed in the default model.
MAR07498 | chondroitin sulfate A (GalNAc4S-GlcA) and B (IdoA2S-GalNAc4S), precursor 3 + PAPS -> chondroitin sulfate A (GalNAc4S-GlcA) proteoglycan + H+ + PAP | Golgi apparatus | - | CHST12 or CHST14 or CHST11 or CHST13 | - Closed in the default model.
MAR07519 | chondroitin sulfate precursor (GalNAc-GlcA-(Gal)2-Xyl-L-Ser (protein)) + 2 PAPS -> chondroitin sulfate C (GalNAc6S-GlcA) and D (GlcNAc6S-GlcA2S), precursor 1 + 2 H+ + 2 PAP | Golgi apparatus | 2.8.2.17, 2.8.2.33 | CHST3 or CHST7 or CHST15 | - Closed in the default model.
MAR07490 | chondroitin sulfate C (GalNAc6S-GlcA) and D (GlcNAc6S-GlcA2S), precursor 1 + 2 PAPS -> chondroitin sulfate E (GalNAc4,6diS-GlcA), precursor 2 + 2 H+ + 2 PAP | Golgi apparatus | - | - | - Closed in the default model.
MAR07520 | chondroitin sulfate C (GalNAc6S-GlcA) and D (GlcNAc6S-GlcA2S), precursor 1 + UDP-glucuronate -> chondroitin sulfate C (GalNAc6S-GlcA), precursor 2 + H+ + UDP | Golgi apparatus | 2.4.1.175, 2.4.1.226 | CHPF2 or CHPF or CHSY1 or CHSY3 | - Closed in the default model.
MAR07521 | chondroitin sulfate C (GalNAc6S-GlcA), precursor 2 + UDP-N-acetylglucosamine -> chondroitin sulfate C (GalNAc6S-GlcA), precursor 3 + H+ + UDP | Golgi apparatus | 2.4.1.226 | CHPF or CHSY1 or CSGALNACT1 or CSGALNACT2 or CHSY3 | - Closed in the default model.
MAR07522 | chondroitin sulfate C (GalNAc6S-GlcA), precursor 3 + PAPS -> chondroitin sulfate C (GalNAc6S-GlcA) proteoglycan + H+ + PAP | Golgi apparatus | 2.8.2.17, 2.8.2.33 | CHST3 or CHST7 or CHST15 | - Closed in the default model.
MAR07534 | chondroitin sulfate C (GalNAc6S-GlcA) and D (GlcNAc6S-GlcA2S), precursor 1 + PAPS -> chondroitin sulfate D (GlcNAc6S-GlcA2S) precursor 2 + H+ + PAP | Golgi apparatus | 2.8.2.- | UST | - Closed in the default model.
MAR07535 | chondroitin sulfate D (GlcNAc6S-GlcA2S) precursor 2 + UDP-glucuronate -> chondroitin sulfate D (GlcNAc6S-GlcA2S), precursor 3 + H+ + UDP | Golgi apparatus | 2.4.1.175, 2.4.1.226 | CHPF2 or CHPF or CHSY1 or CHSY3 | - Closed in the default model.
MAR07536 | chondroitin sulfate D (GlcNAc6S-GlcA2S), precursor 3 + UDP-N-acetylglucosamine -> chondroitin sulfate D (GlcNAc6S-GlcA2S), precursor 4 + H+ + UDP | Golgi apparatus | 2.4.1.226 | CHPF or CHSY1 or CSGALNACT1 or CSGALNACT2 or CHSY3 | - Closed in the default model.
MAR07537 | chondroitin sulfate D (GlcNAc6S-GlcA2S), precursor 4 + PAPS -> chondroitin sulfate D (GlcNAc6S-GlcA2S), precursor 5 + H+ + PAP | Golgi apparatus | 2.8.2.17, 2.8.2.33 | CHST3 or CHST7 or CHST15 | - Closed in the default model.
MAR07538 | chondroitin sulfate D (GlcNAc6S-GlcA2S), precursor 5 + PAPS -> chondroitin sulfate D (GlcNAc6S-GlcA2S) proteoglycan + H+ + PAP | Golgi apparatus | 2.8.2.- | UST | - Closed in the default model.
MAR07207 | 3-beta-D-glucuronosyl-3-beta-D-galactosyl-4-beta-D-galactosyl-O-beta-D-xylosylprotein + UDP-N-acetylglucosamine -> H+ + heparan sulfate, precursor 1 + UDP | Golgi apparatus | 2.4.1.223 | EXTL3 or EXTL2 | -
MAR07208 | heparan sulfate, precursor 1 + UDP-glucuronate -> H+ + heparan sulfate, precursor 2 + UDP | Golgi apparatus | 2.4.1.224, 2.4.1.225 | EXT2 and EXT1 | -
MAR07209 | heparan sulfate, precursor 2 + UDP-N-acetylglucosamine -> H+ + heparan sulfate, precursor 3 + UDP | Golgi apparatus | 2.4.1.223, 2.4.1.224, 2.4.1.225 | (EXT2 and EXT1) or EXTL3 or EXTL1 | -
MAR07210 | heparan sulfate, precursor 3 + UDP-glucuronate -> H+ + heparan sulfate, precursor 4 + UDP | Golgi apparatus | 2.4.1.224, 2.4.1.225 | EXT2 and EXT1 | -
MAR07211 | heparan sulfate, precursor 4 + UDP-N-acetylglucosamine -> H+ + heparan sulfate, precursor 5 + UDP | Golgi apparatus | 2.4.1.223, 2.4.1.224, 2.4.1.225 | (EXT2 and EXT1) or EXTL3 or EXTL1 | -
MAR07212 | heparan sulfate, precursor 5 + UDP-glucuronate -> H+ + heparan sulfate, precursor 6 + UDP | Golgi apparatus | 2.4.1.224, 2.4.1.225 | EXT2 and EXT1 | -
MAR07213 | heparan sulfate, precursor 6 + UDP-N-acetylglucosamine -> H+ + heparan sulfate, precursor 7 + UDP | Golgi apparatus | 2.4.1.223, 2.4.1.224, 2.4.1.225 | (EXT2 and EXT1) or EXTL3 or EXTL1 | -
MAR07214 | heparan sulfate, precursor 7 + UDP-glucuronate -> H+ + heparan sulfate, precursor 8 + UDP | Golgi apparatus | 2.4.1.224, 2.4.1.225 | EXT2 and EXT1 | -
MAR07215 | heparan sulfate, precursor 8 + UDP-N-acetylglucosamine -> H+ + heparan sulfate, precursor 9 + UDP | Golgi apparatus | 2.4.1.223, 2.4.1.224, 2.4.1.225 | (EXT2 and EXT1) or EXTL3 or EXTL1 | -
MAR07216 | 4 H2O + heparan sulfate, precursor 9 + 4 PAPS -> 4 acetate + 4 H+ + heparan sulfate, precursor 10 + 4 PAP | Golgi apparatus | 2.8.2.8 | NDST1 or NDST4 or NDST3 or NDST2 or ENSG00000272916 | -
MAR07217 | heparan sulfate, precursor 10 -> heparan sulfate, precursor 11 | Golgi apparatus | 5.1.3.17 | GLCE | -
MAR07218 | heparan sulfate, precursor 11 + 2 PAPS -> 2 H+ + heparan sulfate, precursor 12 + 2 PAP | Golgi apparatus | 2.8.2.- | HS2ST1 | -
MAR07219 | heparan sulfate, precursor 12 + 3 PAPS -> 3 H+ + heparan sulfate, precursor 13 + 3 PAP | Golgi apparatus | 2.8.2.- | HS6ST1 or HS6ST2 or HS6ST3 | -
MAR07220 | heparan sulfate, precursor 13 + PAPS -> H+ + heparan sulfate, precursor 14 + PAP | Golgi apparatus | 2.8.2.23 | HS3ST1 or HS3ST4 or HS3ST5 | -
MAR07221 | heparan sulfate, precursor 14 + PAPS -> H+ + heparan sulfate, precursor 15 + PAP | Golgi apparatus | 2.8.2.23, 2.8.2.29 | HS3ST2 or HS3ST4 or HS3ST5 | -
MAR07222 | heparan sulfate, precursor 15 + PAPS -> H+ + heparan sulfate proteoglycan + PAP | Golgi apparatus | 2.8.2.23, 2.8.2.30 | HS3ST1 or HS3ST3B1 or HS3ST3A1 or HS3ST6 or HS3ST4 or HS3ST5 | -

Genes: XYLT2, XYLT1, B4GALT7, B3GALT6, B3GAT1, B3GAT2, B3GAT3, CSGALNACT1, CSGALNACT2, EXTL3, EXTL2, EXT2, EXT1, EXTL1, NDST1, NDST4, NDST3, NDST2, ENSG00000272916, GLCE, HS2ST1, HS6ST1, HS6ST2, HS6ST3, HS3ST1, HS3ST4, HS3ST5, HS3ST2, HS3ST3B1, HS3ST3A1, HS3ST6, CHST12, CHST14, CHST11, CHST13, CHST7, CHPF2, CHPF, CHSY1, CHSY3, DSE, UST, CHST3, CHST15

Subsystem: Chondroitin / heparan sulfate biosynthesis